One subsystem of AGORA2 Blautia torques ERR1022304, a genome-scale metabolic model of Blautia torques ERR1022304, version 2.01: 9 reactions and 10 genes.

- L-aspartate + ATP => 4-Phospho-L-aspartate + ADP in the cytosol. aspartate kinase, irreversible, encoded by ERR1022304.contigs.RAST.CDS.2779.
- L-Aspartate 4-semialdehyde + NADP+ + phosphate <=> 4-Phospho-L-aspartate + H+ + NADPH in the cytosol. aspartate-semialdehyde dehydrogenase (EC 1.2.1.11), encoded by ERR1022304.contigs.RAST.CDS.1576.
- L-serine + 5,6,7,8-Tetrahydrofolate <=> Glycine + H2O + 5,10-Methylenetetrahydrofolate in the cytosol. Glycine Hydroxymethyltransferase, Reversible (EC 2.1.2.1), encoded by ERR1022304.contigs.RAST.CDS.2125.
- L-homoserine + NAD+ <=> L-Aspartate 4-semialdehyde + H+ + NADH in the cytosol. homoserine dehydrogenase (NADH) (EC 1.1.1.3), encoded by ERR1022304.contigs.RAST.CDS.411 or ERR1022304.contigs.RAST.CDS.247.
- L-homoserine + NADP+ <=> L-Aspartate 4-semialdehyde + H+ + NADPH in the cytosol. homoserine dehydrogenase (NADPH) (EC 1.1.1.3), encoded by ERR1022304.contigs.RAST.CDS.411 or ERR1022304.contigs.RAST.CDS.247.
- 3-Phospho-D-glycerate + NAD+ <=> 3-phosphonatooxypyruvate(3-) + H+ + NADH in the cytosol. 3-Phospho-D-glycerateNAD+ 2-oxidoreductase (EC 1.1.1.95), encoded by ERR1022304.contigs.RAST.CDS.482 or ERR1022304.contigs.RAST.CDS.1471.
- 3-phosphonatooxypyruvate(3-) + L-glutamate => 2-Oxoglutarate + O-Phospho-L-serine in the cytosol. Phosphoserine Transaminase (EC 2.6.1.52), encoded by ERR1022304.contigs.RAST.CDS.481.
- H2O + O-phosphonato-L-homoserine(2-) => phosphate + L-threonine in the cytosol. Threonine Synthase (EC 4.2.3.1), encoded by ERR1022304.contigs.RAST.CDS.1572.
- L-threonine => 2-Oxobutanoate + Ammonium in the cytosol. L-Threonine Deaminase (EC 4.3.1.19), encoded by ERR1022304.contigs.RAST.CDS.498.

Genes: ERR1022304.contigs.RAST.CDS.1576, ERR1022304.contigs.RAST.CDS.2779, ERR1022304.contigs.RAST.CDS.2125, ERR1022304.contigs.RAST.CDS.411, ERR1022304.contigs.RAST.CDS.247, ERR1022304.contigs.RAST.CDS.482, ERR1022304.contigs.RAST.CDS.1471, ERR1022304.contigs.RAST.CDS.481, ERR1022304.contigs.RAST.CDS.498, ERR1022304.contigs.RAST.CDS.1572

Subsystem: Glycine, serine, alanine, and threonine metabolism